One subsystem of AGORA2 Escherichia coli 94 0618, a genome-scale metabolic model of Escherichia coli 94 0618, version 2.01: 13 reactions and 13 genes.

- N6-(1,2-Dicarboxyethyl)-AMP ⇌ AMP + Fumarate in the cytosol. adenylsuccinate lyase (EC 4.3.2.2), encoded by (BD84_RS17270 or WP_000423729.1) or (BD84_RS17270 or WP_000423729.1).
- (S)-2-[5-Amino-1-(5-phospho-D-ribosyl)imidazole-4-carboxamido]succinate ⇌ 5-Amino-1-(5-Phospho-D-ribosyl)imidazole-4-carboxamide + Fumarate in the cytosol. adenylosuccinate lyase (EC 4.3.2.2), encoded by (WP_000423729.1 or BD84_RS17270) or (BD84_RS17270 or WP_000423729.1).
- 10-Formyltetrahydrofolate + 5-Amino-1-(5-Phospho-D-ribosyl)imidazole-4-carboxamide ⇌ 5-Formamido-1-(5-phospho-D-ribosyl)imidazole-4-carboxamide + 5,6,7,8-Tetrahydrofolate in the cytosol. Phosphoribosylaminoimidazolecarboxamide Formyltransferase (EC 2.1.2.3), encoded by 1005405.3.4900_12.peg.
- Water + IMP ⇌ 5-Formamido-1-(5-phospho-D-ribosyl)imidazole-4-carboxamide in the cytosol. IMP Cyclohydrolase (EC 2.1.2.3, 3.5.4.10), encoded by 1005405.3.4900_12.peg.
- L-glutamine + Water + 5-Phospho-alpha-D-ribose 1-diphosphate → L-glutamate + Diphosphate + 5-Phospho-beta-D-ribosylamine in the cytosol. Glutamine Phosphoribosyldiphosphate Amidotransferase (EC 2.4.2.14), encoded by 1005405.3.3028.peg.
- ATP + Glycine + 5-Phospho-beta-D-ribosylamine → ADP + N1-(5-Phospho-D-ribosyl)glycinamide + proton + hydrogenphosphate in the cytosol. phosphoribosylglycinamide synthetase (EC 6.3.4.13), encoded by 1005405.3.4899.peg.
- 10-Formyltetrahydrofolate + N1-(5-Phospho-D-ribosyl)glycinamide → N2-Formyl-N1-(5-phospho-D-ribosyl)glycinamide + proton + 5,6,7,8-Tetrahydrofolate in the cytosol. phosphoribosylglycinamide formyltransferase, irreversible (EC 2.1.2.2), encoded by 1005405.3.3250_3.peg.
- ATP + N2-Formyl-N1-(5-phospho-D-ribosyl)glycinamide + L-glutamine + Water → ADP + 2-(Formamido)-N1-(5-phospho-D-ribosyl)acetamidine + L-glutamate + proton + hydrogenphosphate in the cytosol. Phosphoribosylformylglycinamidine Synthase (EC 6.3.5.3), encoded by 1005405.3.3318_5_6.peg or 1005405.3.3318_5_6.peg.
- ATP + 2-(Formamido)-N1-(5-phospho-D-ribosyl)acetamidine → ADP + 5-amino-1-(5-phospho-D-ribosyl)imidazole + 2 proton + hydrogenphosphate in the cytosol. phosphoribosylaminoimidazole synthase (EC 6.3.3.1), encoded by 1005405.3.3249_8.peg.
- 5-amino-1-(5-phospho-D-ribosyl)imidazole + ATP + Bicarbonate → 5-amino-1-(5-phospho-D-ribosyl)imidazole-4-carboxylate + ADP + proton + hydrogenphosphate in the cytosol. Phosphoribosylaminoimidazole carboxylase (EC 4.1.1.21), encoded by 1005405.3.697_15.peg.
- 5-amino-1-(5-phospho-D-ribosyl)imidazole-4-carboxylate + L-aspartate + ATP → (S)-2-[5-Amino-1-(5-phospho-D-ribosyl)imidazole-4-carboxamido]succinate + ADP + proton + hydrogenphosphate in the cytosol. phosphoribosylaminoimidazolesuccinocarboxamide synthase (EC 6.3.2.6), encoded by 1005405.3.3225_10.peg.
- ATP + Formate + N1-(5-Phospho-D-ribosyl)glycinamide → ADP + N2-Formyl-N1-(5-phospho-D-ribosyl)glycinamide + proton + hydrogenphosphate in the cytosol. GAR transformylase-T (EC 2.1.2.-), encoded by WP_000173471.1 or BD84_RS13225.
- ATP + Inosine → ADP + proton + IMP in the cytosol. Insosine Kinase (EC 2.7.1.73), encoded by BD84_RS21755.

Genes: BD84_RS17270, WP_000423729.1, 1005405.3.4900_12.peg, 1005405.3.697_15.peg, 1005405.3.3250_3.peg, WP_000173471.1, BD84_RS13225, 1005405.3.3028.peg, BD84_RS21755, 1005405.3.4899.peg, 1005405.3.3249_8.peg, 1005405.3.3225_10.peg, 1005405.3.3318_5_6.peg

Subsystem: Purine synthesis